One subsystem of BiGGr 562_33717, a genome-scale metabolic model of Escherichia coli (genome 562.33717): 49 reactions and 91 genes.
The model file names no subsystems; reactions are grouped by the subsystem or pathway that their identifiers have in BiGG, VMH, KEGG or MetaCyc, so a group may be only a fragment of its pathway.

1. glycerol-3-phosphate dehydrogenase (ubiquinone-8)
   sn-glycerol 3-phosphate(2-) + ubiquinone-8 → glycerone phosphate(2-) + ubiquinol-8  (cytosol)
   Genes: (GPCPAJDF_01499 and GPCPAJDF_01500 and GPCPAJDF_01501) or GPCPAJDF_00326

2. gamma-butyrobetainyl-CoA: carnitine CoA transferase, EC 2.8.3.21
   gamma-butyrobetainyl-CoA(3-) + (R)-carnitine ⇌ (R)-carnitinyl-CoA(3-) + 4-(trimethylammonio)butanoate  (cytosol)
   Genes: GPCPAJDF_03680

3. crotonobetainyl-CoA: carnitine CoA transferase, EC 2.8.3.21
   (R)-carnitine + (E)-4-(trimethylammonio)but-2-enoyl-CoA(3-) ⇌ (R)-carnitinyl-CoA(3-) + (E)-4-(trimethylammonio)but-2-enoate  (cytosol)
   Genes: GPCPAJDF_03680

4. Carnityl-CoA dehydratse, EC 4.2.1.149
   (R)-carnitinyl-CoA(3-) ⇌ (E)-4-(trimethylammonio)but-2-enoyl-CoA(3-) + water  (cytosol)
   Genes: GPCPAJDF_03682

5. carnitine-CoA racemase, EC 5.1.1
   (R)-carnitinyl-CoA(3-) ⇌ (S)-carnitinyl-CoA(3-)  (cytosol)
   Genes: GPCPAJDF_03682

6. Crotonobetaine-CoA Ligase
   ATP(4-) + coenzyme A(4-) + (E)-4-(trimethylammonio)but-2-enoate → ADP(3-) + (E)-4-(trimethylammonio)but-2-enoyl-CoA(3-) + hydrogenphosphate  (cytosol)
   Genes: GPCPAJDF_03681

7. ATP synthase (four protons for one ATP) (periplasm), EC 3.6.3.14
   ADP(3-) [cytosol] + 4 hydron [periplasm] + hydrogenphosphate [cytosol] ⇌ ATP(4-) [cytosol] + water [cytosol] + 3 hydron [cytosol]
   Genes: (GPCPAJDF_00003 and GPCPAJDF_00011 and GPCPAJDF_00009 and GPCPAJDF_00007 and GPCPAJDF_00008 and GPCPAJDF_00010 and GPCPAJDF_00004 and GPCPAJDF_00006 and GPCPAJDF_00005) or (GPCPAJDF_00011 and GPCPAJDF_00009 and GPCPAJDF_00007 and GPCPAJDF_00008 and GPCPAJDF_00010 and GPCPAJDF_00004 and GPCPAJDF_00006 and GPCPAJDF_00005)

8. polyphosphate kinase
   ATP(4-) + diphosphate(3-) → ADP(3-) + triphosphate(4-)  (cytosol)
   Genes: GPCPAJDF_01239

9. polyphosphate kinase
   ATP(4-) + hydrogenphosphate → ADP(3-) + diphosphate(3-)  (cytosol)
   Genes: GPCPAJDF_01239

10. D-Carnitine-CoA Ligase
   ATP(4-) + coenzyme A(4-) + (S)-carnitine → ADP(3-) + (S)-carnitinyl-CoA(3-) + hydrogenphosphate  (cytosol)
   Genes: GPCPAJDF_03681

11. Carnitine-CoA Ligase
   ATP(4-) + coenzyme A(4-) + (R)-carnitine → ADP(3-) + (R)-carnitinyl-CoA(3-) + hydrogenphosphate  (cytosol)
   Genes: GPCPAJDF_03679

12. NADH dehydrogenase (demethylmenaquinone-8 & 0 protons)
   2-demethylmenaquinone-8 + hydron + NADH(2-) → 2-demethylmenaquinol-8 + NAD(1-)  (cytosol)
   Genes: GPCPAJDF_02640 or GPCPAJDF_02742 or GPCPAJDF_03672 or GPCPAJDF_00029

13. Trimethylamine N-oxide reductase (demethylmenaquinol 8)
   2-demethylmenaquinol-8 + hydron + trimethylamine N-oxide → 2-demethylmenaquinone-8 + water + trimethylammonium  (cytosol)
   Genes: GPCPAJDF_02852 and GPCPAJDF_02851 and GPCPAJDF_02853

14. glycerol-3-phosphate dehydrogenase (demethylmenaquinone-8), EC 1.1.99.5
   2-demethylmenaquinone-8 + sn-glycerol 3-phosphate(2-) → 2-demethylmenaquinol-8 + glycerone phosphate(2-)  (cytosol)
   Genes: GPCPAJDF_01499 and GPCPAJDF_01500 and GPCPAJDF_01501

15. Dimethyl sulfoxide reductase (Demethylmenaquinol 8)
   2-demethylmenaquinol-8 + dimethyl sulfoxide → 2-demethylmenaquinone-8 + dimethyl sulfide + water  (cytosol)
   Genes: GPCPAJDF_02852 and GPCPAJDF_02851 and GPCPAJDF_02853

16. NADPH Quinone Reductase (2-Demethylmenaquinone-8)
   2-demethylmenaquinone-8 + hydron + NADPH(4-) → 2-demethylmenaquinol-8 + NADP(3-)  (cytosol)
   Genes: GPCPAJDF_00723

17. Trimethylamine N-oxide reductase (demethylmenaquinol 8) (periplasm)
   2-demethylmenaquinol-8 [cytosol] + hydron [periplasm] + trimethylamine N-oxide [periplasm] → 2-demethylmenaquinone-8 [cytosol] + water [periplasm] + trimethylammonium [periplasm]
   Genes: (GPCPAJDF_02749 and GPCPAJDF_02750) or (GPCPAJDF_01868 and GPCPAJDF_01867)

18. Hydrogenase (Demethylmenaquinone-8: 2 protons) (periplasm), EC 1.18.99.1
   2-demethylmenaquinone-8 [cytosol] + dihydrogen [cytosol] + 2 hydron [cytosol] → 2-demethylmenaquinol-8 [cytosol] + 2 hydron [periplasm]
   Genes: (GPCPAJDF_02774 and GPCPAJDF_02773 and GPCPAJDF_02775) or (GPCPAJDF_00754 and GPCPAJDF_00751 and GPCPAJDF_00752 and GPCPAJDF_00753)

19. Dimethyl sulfoxide reductase (Demethylmenaquinol 8) (periplasm)
   2-demethylmenaquinol-8 [cytosol] + dimethyl sulfoxide [periplasm] → 2-demethylmenaquinone-8 [cytosol] + dimethyl sulfide [periplasm] + water [periplasm]
   Genes: GPCPAJDF_01868 and GPCPAJDF_01867

20. NADH dehydrogenase (demethylmenaquinone-8 & 3 protons) (periplasm), EC 1.6.5.3
   2-demethylmenaquinone-8 [cytosol] + 4 hydron [cytosol] + NADH(2-) [cytosol] → 2-demethylmenaquinol-8 [cytosol] + 3 hydron [periplasm] + NAD(1-) [cytosol]
   Genes: GPCPAJDF_01461 and GPCPAJDF_01463 and GPCPAJDF_01456 and GPCPAJDF_01458 and GPCPAJDF_01462 and GPCPAJDF_01452 and GPCPAJDF_01464 and GPCPAJDF_01453 and GPCPAJDF_01457 and GPCPAJDF_01459 and GPCPAJDF_01454 and GPCPAJDF_01460 and GPCPAJDF_01455

21. NAD(P) transhydrogenase (periplasm), EC 1.6.1.1
   2 hydron [periplasm] + NADH(2-) [cytosol] + NADP(3-) [cytosol] → 2 hydron [cytosol] + NAD(1-) [cytosol] + NADPH(4-) [cytosol]
   Genes: GPCPAJDF_02143 and GPCPAJDF_02142

22. NADH dehydrogenase (menaquinone-8 & 0 protons)
   hydron + menaquinone-8 + NADH(2-) → menaquinol-8 + NAD(1-)  (cytosol)
   Genes: GPCPAJDF_02640 or GPCPAJDF_00029 or GPCPAJDF_03672 or GPCPAJDF_02742

23. Dimethyl sulfoxide reductase (Menaquinol 8)
   dimethyl sulfoxide + menaquinol-8 → dimethyl sulfide + water + menaquinone-8  (cytosol)
   Genes: (GPCPAJDF_02156 and GPCPAJDF_02155 and GPCPAJDF_02157 and GPCPAJDF_02158) or (GPCPAJDF_02852 and GPCPAJDF_02851 and GPCPAJDF_02853)

24. glycerol-3-phosphate dehydrogenase (menaquinone-8)
   sn-glycerol 3-phosphate(2-) + menaquinone-8 → glycerone phosphate(2-) + menaquinol-8  (cytosol)
   Genes: GPCPAJDF_01499 and GPCPAJDF_01500 and GPCPAJDF_01501

25. Trimethylamine N-oxide reductase (menaquinol 8)
   hydron + menaquinol-8 + trimethylamine N-oxide → water + menaquinone-8 + trimethylammonium  (cytosol)
   Genes: (GPCPAJDF_02852 and GPCPAJDF_02851 and GPCPAJDF_02853) or (GPCPAJDF_02156 and GPCPAJDF_02155 and GPCPAJDF_02157 and GPCPAJDF_02158)

26. Hydrogenase (menaquinone8: 2 protons) (periplasm)
   dihydrogen [cytosol] + 2 hydron [cytosol] + menaquinone-8 [cytosol] → 2 hydron [periplasm] + menaquinol-8 [cytosol]
   Genes: (GPCPAJDF_02774 and GPCPAJDF_02773 and GPCPAJDF_02775) or (GPCPAJDF_00754 and GPCPAJDF_00751 and GPCPAJDF_00752 and GPCPAJDF_00753)

27. Trimethylamine N-oxide reductase (menaquinol 8) (periplasm)
   hydron [periplasm] + menaquinol-8 [cytosol] + trimethylamine N-oxide [periplasm] → water [periplasm] + menaquinone-8 [cytosol] + trimethylammonium [periplasm]
   Genes: (GPCPAJDF_02749 and GPCPAJDF_02750) or (GPCPAJDF_01868 and GPCPAJDF_01867)

28. L-Lactate dehydrogenase (menaquinone), EC 1.1.2.3
   (S)-lactate + menaquinone-8 → menaquinol-8 + pyruvate  (cytosol)
   Genes: GPCPAJDF_00139

29. Dimethyl sulfoxide reductase (Menaquinol 8) (periplasm)
   dimethyl sulfoxide [periplasm] + menaquinol-8 [cytosol] → dimethyl sulfide [periplasm] + water [periplasm] + menaquinone-8 [cytosol]
   Genes: GPCPAJDF_01868 and GPCPAJDF_01867

30. NADPH Quinone Reductase (Menaquinone-8)
   hydron + menaquinone-8 + NADPH(4-) → menaquinol-8 + NADP(3-)  (cytosol)
   Genes: GPCPAJDF_00723

31. cytochrome oxidase bd (menaquinol-8: 2 protons) (periplasm)
   2 hydron [cytosol] + menaquinol-8 [cytosol] + 0.5 dioxygen [cytosol] → water [cytosol] + 2 hydron [periplasm] + menaquinone-8 [cytosol]
   Genes: GPCPAJDF_02769 and GPCPAJDF_02768

32. NADH dehydrogenase (menaquinone-8 & 3 protons) (periplasm), EC 1.6.5.3
   4 hydron [cytosol] + menaquinone-8 [cytosol] + NADH(2-) [cytosol] → 3 hydron [periplasm] + menaquinol-8 [cytosol] + NAD(1-) [cytosol]
   Genes: GPCPAJDF_01461 and GPCPAJDF_01463 and GPCPAJDF_01456 and GPCPAJDF_01458 and GPCPAJDF_01462 and GPCPAJDF_01452 and GPCPAJDF_01464 and GPCPAJDF_01453 and GPCPAJDF_01457 and GPCPAJDF_01459 and GPCPAJDF_01454 and GPCPAJDF_01460 and GPCPAJDF_01455

33. quinol monooxygenase (menaquinol 8)
   menaquinol-8 + 2 dioxygen → 2 hydron + menaquinone-8 + 2 superoxide  (cytosol)
   Genes: GPCPAJDF_00722

34. nitrite Reductase (NADH), EC 1.7.1.15, 1.7.1.4
   5 hydron + 3 NADH(2-) + nitrite → 2 water + 3 NAD(1-) + ammonium  (cytosol)
   Genes: GPCPAJDF_00384 and GPCPAJDF_00385

35. NAD transhydrogenase, EC 1.6.1.1, 1.6.1.2, 1.6.1.3
   NAD(1-) + NADPH(4-) → NADH(2-) + NADP(3-)  (cytosol)
   Genes: GPCPAJDF_04170

36. NADH dehydrogenase (ubiquinone-8 )
   hydron + NADH(2-) + ubiquinone-8 → NAD(1-) + ubiquinol-8  (cytosol)
   Genes: GPCPAJDF_02640 or GPCPAJDF_03672 or GPCPAJDF_00029 or GPCPAJDF_02742

37. NADH dehydrogenase (ubiquinone-8 & 3 protons) (periplasm), EC 1.6.5.3
   4 hydron [cytosol] + NADH(2-) [cytosol] + ubiquinone-8 [cytosol] → 3 hydron [periplasm] + NAD(1-) [cytosol] + ubiquinol-8 [cytosol]
   Genes: GPCPAJDF_00866

38. cytochrome oxidase bd (ubiquinol-8: 2 protons) (periplasm)
   2 hydron [cytosol] + 0.5 dioxygen [cytosol] + ubiquinol-8 [cytosol] → water [cytosol] + 2 hydron [periplasm] + ubiquinone-8 [cytosol]
   Genes: (GPCPAJDF_02769 and GPCPAJDF_02768) or (GPCPAJDF_03014 and GPCPAJDF_03015 and GPCPAJDF_03013)

39. NADPH Quinone Reductase (Ubiquinone-8)
   hydron + NADPH(4-) + ubiquinone-8 → NADP(3-) + ubiquinol-8  (cytosol)
   Genes: GPCPAJDF_00723

40. hydrogenase (ubiquinone-8: 2 protons) (periplasm)
   dihydrogen [cytosol] + 2 hydron [cytosol] + ubiquinone-8 [cytosol] → 2 hydron [periplasm] + ubiquinol-8 [cytosol]
   Genes: (GPCPAJDF_02774 and GPCPAJDF_02773 and GPCPAJDF_02775) or (GPCPAJDF_00754 and GPCPAJDF_00751 and GPCPAJDF_00752 and GPCPAJDF_00753) or (GPCPAJDF_01024 and GPCPAJDF_01023 and GPCPAJDF_01022 and GPCPAJDF_01026 and GPCPAJDF_01025 and GPCPAJDF_01027)

41. cytochrome oxidase bo3 (ubiquinol-8: 4 protons) (periplasm)
   4 hydron [cytosol] + 0.5 dioxygen [cytosol] + ubiquinol-8 [cytosol] → water [cytosol] + 4 hydron [periplasm] + ubiquinone-8 [cytosol]
   Genes: GPCPAJDF_03315 and GPCPAJDF_03316 and GPCPAJDF_03318 and GPCPAJDF_03317

42. formate dehydrogenase (quinone-8) (periplasm)
   formate [periplasm] + 2 hydron [cytosol] + ubiquinone-8 [cytosol] → carbon dioxide [periplasm] + hydron [periplasm] + ubiquinol-8 [cytosol]
   Genes: (GPCPAJDF_04238 and GPCPAJDF_04236 and GPCPAJDF_04239) or (GPCPAJDF_02271 and GPCPAJDF_02268 and GPCPAJDF_02269)

43. Formate Dehydrogenase (menaquinone-8) (periplasm)
   formate [periplasm] + 2 hydron [cytosol] + menaquinone-8 [cytosol] → carbon dioxide [periplasm] + hydron [periplasm] + menaquinol-8 [cytosol]
   Genes: (GPCPAJDF_02271 and GPCPAJDF_02268 and GPCPAJDF_02269) or (GPCPAJDF_04238 and GPCPAJDF_04236 and GPCPAJDF_04239)

44. pyruvate oxidase
   water + pyruvate + ubiquinone-8 → acetate + carbon dioxide + ubiquinol-8  (cytosol)
   Genes: GPCPAJDF_02876

45. Glucose dehydrogenase (ubiquinone-8 as acceptor) (periplasm)
   D-glucopyranose [periplasm] + water [periplasm] + ubiquinone-8 [cytosol] → D-gluconate [periplasm] + hydron [periplasm] + ubiquinol-8 [cytosol]
   Genes: GPCPAJDF_03597 or GPCPAJDF_02910

46. L-Lactate dehydrogenase (ubiquinone), EC 1.1.2.3
   (S)-lactate + ubiquinone-8 → pyruvate + ubiquinol-8  (cytosol)
   Genes: GPCPAJDF_00139

47. D-lactate dehydrogenase
   (R)-lactate + ubiquinone-8 → pyruvate + ubiquinol-8  (cytosol)
   Genes: GPCPAJDF_01609

48. quinol monooxygenase (Ubiquinol-8)
   2 dioxygen + ubiquinol-8 → 2 hydron + 2 superoxide + ubiquinone-8  (cytosol)
   Genes: GPCPAJDF_00722

49. succinate dehydrogenase (irreversible)
   ubiquinone-8 + succinate(2-) → fumarate(2-) + ubiquinol-8  (cytosol)
   Genes: GPCPAJDF_03026 and GPCPAJDF_03025 and GPCPAJDF_03024 and GPCPAJDF_03023

Genes: GPCPAJDF_01499, GPCPAJDF_01500, GPCPAJDF_01501, GPCPAJDF_00326, GPCPAJDF_02876, GPCPAJDF_02640, GPCPAJDF_02742, GPCPAJDF_03672, GPCPAJDF_00029, GPCPAJDF_02156, GPCPAJDF_02155, GPCPAJDF_02157, GPCPAJDF_02158, GPCPAJDF_02852, GPCPAJDF_02851, GPCPAJDF_02853, GPCPAJDF_03680, GPCPAJDF_03682, GPCPAJDF_04170, GPCPAJDF_00384, GPCPAJDF_00385, GPCPAJDF_02143, GPCPAJDF_02142, GPCPAJDF_02749, GPCPAJDF_02750, GPCPAJDF_01868, GPCPAJDF_01867, GPCPAJDF_00003, GPCPAJDF_00011, GPCPAJDF_00009, GPCPAJDF_00007, GPCPAJDF_00008, GPCPAJDF_00010, GPCPAJDF_00004, GPCPAJDF_00006, GPCPAJDF_00005, GPCPAJDF_03597, GPCPAJDF_02910, GPCPAJDF_02774, GPCPAJDF_02773, GPCPAJDF_02775, GPCPAJDF_00754, GPCPAJDF_00751, GPCPAJDF_00752, GPCPAJDF_00753, GPCPAJDF_02769, GPCPAJDF_02768, GPCPAJDF_03014, GPCPAJDF_03015, GPCPAJDF_03013, GPCPAJDF_00139, GPCPAJDF_00723, GPCPAJDF_01239, GPCPAJDF_01609, GPCPAJDF_00722, GPCPAJDF_01024, GPCPAJDF_01023, GPCPAJDF_01022, GPCPAJDF_01026, GPCPAJDF_01025, GPCPAJDF_01027, GPCPAJDF_03315, GPCPAJDF_03316, GPCPAJDF_03318, GPCPAJDF_03317, GPCPAJDF_03026, GPCPAJDF_03025, GPCPAJDF_03024, GPCPAJDF_03023, GPCPAJDF_00866, GPCPAJDF_01461, GPCPAJDF_01463, GPCPAJDF_01456, GPCPAJDF_01458, GPCPAJDF_01462, GPCPAJDF_01452, GPCPAJDF_01464, GPCPAJDF_01453, GPCPAJDF_01457, GPCPAJDF_01459, GPCPAJDF_01454, GPCPAJDF_01460, GPCPAJDF_01455, GPCPAJDF_03681, GPCPAJDF_03679, GPCPAJDF_04238, GPCPAJDF_04236, GPCPAJDF_04239, GPCPAJDF_02271, GPCPAJDF_02268, GPCPAJDF_02269

Subsystem: Oxidative Phosphorylation